One subsystem of Lactobacillus plantarum strain TMW 1.708 (Tjmoutinho/Lactobacillus), a genome-scale metabolic model of Lactiplantibacillus plantarum: 7 reactions and 5 genes.
The model file names no subsystems; reactions are grouped by the subsystem or pathway that their identifiers have in BiGG, VMH, KEGG or MetaCyc, so a group may be only a fragment of its pathway.

1. UDP-N-acetylmuramoyl-L-alanyl-D-glutamate:L-lysine gamma-ligase (ADP-forming), EC 6.3.2.7
   ATP + L-Lysine + UDP-N-acetylmuramoyl-L-alanyl-D-glutamate <=> ADP + Phosphate + H+ + UDP-N-acetylmuramoyl-L-alanyl-D-glutamyl-L-lysine  (cytosol)
   Genes: 1590_._471_._peg_._1291

2. Undecaprenyl-diphosphate phosphohydrolase, EC 3.6.1.27
   H2O + Bactoprenyl diphosphate => Phosphate + 2 H+ + Undecaprenylphosphate  (cytosol)
   Genes: 1590_._471_._peg_._2839

3. UDPMurAc(oyl-L-Ala-D-gamma-Glu-L-Lys-D-Ala-D-Ala):undecaprenyl-phosphate phospho-N-acetylmuramoyl-pentapeptide-transferase, EC 2.7.8.13
   Undecaprenylphosphate + UDPMurAc(oyl-L-Ala-D-gamma-Glu-L-Lys-D-Ala-D-Ala) <=> UMP + MurAc(oyl-L-Ala-D-gamma-Glu-L-Lys-D-Ala-D-Ala)-diphospho- undecaprenol  (cytosol)
   Genes: 1590_._471_._peg_._1883

4. UDP-N-acetylmuramoyl-L-alanyl-gamma-D-glutamyl-meso-2,6-diaminopimeloyl-D-alanyl-D-alanine:undecaprenyl-phosphate phospho-N-acetylmuramoyl-pentapeptide-transferase, EC 2.7.8.13
   Undecaprenylphosphate + UDP-N-acetylmuramoyl-L-alanyl-D-glutamyl-6-carboxy-L-lysyl-D-alanyl- D-alanine <=> UMP + Undecaprenyl-diphospho-N-acetylmuramoyl-L-alanyl-D-glutamyl-meso-2-6-diaminopimeloyl-D-alanyl-D-alanine  (cytosol)
   Genes: 1590_._471_._peg_._1883

5. UDP-N-acetyl-D-glucosamine:undecaprenyl-diphospho-N-acetylmuramoyl-L-alanyl-gamma-D-glutamyl-meso-2,6-diaminopimeloyl-D-alanyl-D-alanine 4-beta-N-acetylglucosaminlytransferase, EC 2.4.1.227
   UDP-N-acetylglucosamine + Undecaprenyl-diphospho-N-acetylmuramoyl-L-alanyl-D-glutamyl-meso-2-6-diaminopimeloyl-D-alanyl-D-alanine <=> UDP + Undecaprenyl-diphospho-N-acetylmuramoyl--N-acetylglucosamine-L-ala-D-glu-meso-2-6-diaminopimeloyl-D-ala-D-ala  (cytosol)
   Genes: 1590_._471_._peg_._1881

6. UDP-N-acetyl-D-glucosamine:N-acetyl-alpha-D-muramyl(oyl-L-Ala-gamma-D-Glu-L-Lys-D-Ala-D-Ala)-diphosphoundecaprenol 4-beta-N-acetylglucosaminlytransferase, EC 2.4.1.227
   UDP-N-acetylglucosamine + MurAc(oyl-L-Ala-D-gamma-Glu-L-Lys-D-Ala-D-Ala)-diphospho- undecaprenol <=> UDP + Undecaprenyl-diphospho-N-acetylmuramoyl-(N-acetylglucosamine)-L-alanyl-gamma-D-glutamyl-L-lysyl-D-alanyl-D-alanine  (cytosol)
   Genes: 1590_._471_._peg_._1881

7. Undecaprenyl-diphospho-N-acetylmuramoyl-(N-acetylglucosamine)-L-alanyl-gamma-D-glutamyl-L-lysyl-D-alanyl-D-alanine:ammonia ligase (ADP-forming), EC 6.3.5.-
   ATP + NH3 + Undecaprenyl-diphospho-N-acetylmuramoyl-(N-acetylglucosamine)-L-alanyl-gamma-D-glutamyl-L-lysyl-D-alanyl-D-alanine => ADP + Phosphate + H+ + Undecaprenyl-diphospho-N-acetylmuramoyl-(N-acetylglucosamine)-L-alanyl-D-isoglutaminyl-L-lysyl-D-alanyl-D-alanine  (cytosol)
   Genes: 1590_._471_._peg_._1303

Genes: 1590_._471_._peg_._1881, 1590_._471_._peg_._1883, 1590_._471_._peg_._1291, 1590_._471_._peg_._1303, 1590_._471_._peg_._2839

Subsystem: Peptidoglycan biosynthesis